A KEGG organism pathway
Organism: Haemophilus influenzae R2866 (nontypeable) (Prokaryotes > Bacteria > other Gammaproteobacteria > Haemophilus)
The steps and any description are KEGG's general ones. This genome's genes are matched to them by orthology.

## Reaction sequence 1
1) Nitrate => Nitrite. Nitrite + Acceptor + H2O <=> Nitrate + Reduced acceptor (R00798, EC 1.7.99.-). Catalysed by nitrate reductase (cytochrome): napA (R2866_0229); nitrate reductase (cytochrome), electron transfer subunit: napB (R2866_0226). Alternatively: 2 Ferrocytochrome + Nitrate <=> 2 Ferricytochrome + Nitrite + H2O (R03071, EC 1.9.6.1). Catalysed by nitrate reductase (cytochrome): napA.
2) Nitrite => Ammonia. Ammonia + 2 H2O + 6 Ferricytochrome c <=> Nitrite + 6 Ferrocytochrome c + 6 H+ (R05712, EC 1.7.2.2). Catalysed by nitrite reductase (cytochrome c-552): nrfA (R2866_1333).

## Further reactions
- Ammonia => L-Glutamine. ATP + L-Glutamate + Ammonia <=> ADP + Orthophosphate + L-Glutamine (R00253, EC 6.3.1.2). Catalysed by glutamine synthetase: glnA (R2866_1517).
- L-Glutamate <=> Ammonia. L-Glutamate + NADP+ + H2O <=> 2-Oxoglutarate + Ammonia + NADPH + H+ (R00248, EC 1.4.1.4). Catalysed by glutamate dehydrogenase (NADP+): gdhA (R2866_0399).
- CO2 => HCO3-. HCO3- + H+ <=> CO2 + H2O (R10092, EC 4.2.1.1). Catalysed by carbonic anhydrase: can (R2866_0883).

Name of this pathway: Nitrogen metabolism - Haemophilus influenzae R2866 (nontypeable)
KEGG pathway hiz00910
Class: Metabolism > Energy metabolism
